One subsystem of AGORA 1.03 Megasphaera elsdenii DSM 20460, a genome-scale metabolic model of Megasphaera elsdenii DSM 20460: 9 reactions and 13 genes.

1. Formate Dehydrogenase, EC 1.2.1.2
   Formate + NAD+ -> CO2 + NADH  (cytosol)
   Genes: g.28311.CDS.1526 or g.28311.CDS.1766

2. Phosphoglycolate Phosphatase, EC 3.1.3.18
   2-phosphonatoglycolate(3-) + H2O -> glycolate + phosphate  (cytosol)
   Genes: g.28311.CDS.1073 or g.28311.CDS.1371 or g.28311.CDS.1112

3. Glycolate oxidase, EC 1.1.3.15
   glycolate + O2 -> glyoxylate + Hydrogen peroxide  (cytosol)
   Genes: unknown gene and (g.28311.CDS.27 or g.28311.CDS.649 or g.28311.CDS.354 or g.28311.CDS.1361 or g.28311.CDS.964 or g.28311.CDS.502)

4. Glyoxylate Oxidase
   glyoxylate + H2O + NAD+ -> 2 H+ + NADH + oxalate(2-)  (cytosol)
   Genes: g.28311.CDS.388

5. Glycolate oxidase
   glycolate + Ubiquinone-8 -> glyoxylate + Ubiquinol-8  (cytosol)
   Genes: unknown gene and (g.28311.CDS.27 or g.28311.CDS.649 or g.28311.CDS.354 or g.28311.CDS.1361 or g.28311.CDS.964 or g.28311.CDS.502) and unknown gene

6. Glycolate oxidase
   glycolate + Menaquinone 8 -> glyoxylate + Menaquinol 8  (cytosol)
   Genes: unknown gene and (g.28311.CDS.27 or g.28311.CDS.649 or g.28311.CDS.354 or g.28311.CDS.1361 or g.28311.CDS.964 or g.28311.CDS.502) and unknown gene

7. Glycolate oxidase
   2-Demethylmenaquinone 8 + glycolate -> 2-Demethylmenaquinol 8 + glyoxylate  (cytosol)
   Genes: unknown gene and (g.28311.CDS.27 or g.28311.CDS.649 or g.28311.CDS.354 or g.28311.CDS.1361 or g.28311.CDS.964 or g.28311.CDS.502) and unknown gene

8. tartronate semialdehyde reductase, EC 1.1.1, 1.1.1.60
   2-Hydroxy-3-oxopropanoate + H+ + NADH <-> D-glycerate + NAD+  (cytosol)
   Genes: g.28311.CDS.1950

9. tartronate semialdehyde reductase, NADP
   2-Hydroxy-3-oxopropanoate + H+ + NADPH -> D-glycerate + NADP+  (cytosol)
   Genes: g.28311.CDS.1950

Subsystem: Glyoxylate and dicarboxylate metabolism